Threonine and Lysine Metabolism in Alistipes shahii WAL 8301
Subsystem of EMBL GEMs Alistipes shahii WAL 8301, a genome-scale metabolic model of Alistipes shahii WAL 8301. It holds 12 reactions and 13 genes.
The model file names no subsystems; reactions are grouped by the subsystem or pathway that their identifiers have in BiGG, VMH, KEGG or MetaCyc, so a group may be only a fragment of its pathway.

- L-Aspartate + ATP <-> 4-Phospho-L-aspartate + ADP in the cytosol. Aspartate kinase (EC 2.7.2.4), encoded by NQ492_RS09765.
- L-Aspartate 4-semialdehyde + NADP+ + Phosphate <-> 4-Phospho-L-aspartate + H+ + NADPH in the cytosol. Aspartate-semialdehyde dehydrogenase (EC 1.2.1.11), encoded by NQ492_RS09815.
- L-Allo-threonine + NADP+ <-> L-2-Amino-3-oxobutanoate + H+ + NADPH in the cytosol. L-allo-threonine dehydrogenase (EC 1.1.1.381), encoded by NQ492_RS06515.
- L-Homoserine + NADP+ <-> L-Aspartate 4-semialdehyde + H+ + NADPH in the cytosol. Homoserine dehydrogenase (NADPH) (EC 1.1.1.3), encoded by NQ492_RS15840.
- L-Aspartate 4-semialdehyde + Pyruvate -> 2,3-Dihydrodipicolinate + H+ + 2 H2O in the cytosol. Dihydrodipicolinate synthase, encoded by dapA.
- ATP + L-Homoserine -> ADP + H+ + O-Phospho-L-homoserine in the cytosol. Homoserine kinase (EC 2.7.1.39), encoded by NQ492_RS01885.
- H2O + O-Phospho-L-homoserine -> Phosphate + L-Threonine in the cytosol. Threonine synthase (EC 4.2.3.1), encoded by thrC or NQ492_RS14740.
- H2O + N-Succinyl-LL-2,6-diaminoheptanedioate -> LL-2,6-Diaminoheptanedioate + Succinate in the cytosol. Succinyl-diaminopimelate desuccinylase (EC 3.5.1.18), encoded by NQ492_RS06830.
- LL-2,6-Diaminoheptanedioate <-> Meso-2,6-Diaminoheptanedioate in the cytosol. Diaminopimelate epimerase (EC 5.1.1.7), encoded by dapF.
- Meso-2,6-Diaminoheptanedioate + H+ -> CO2 + L-Lysine in the cytosol. Diaminopimelate decarboxylase (EC 4.1.1.20), encoded by lysA.
- 2-Oxoglutarate + N-Succinyl-LL-2,6-diaminoheptanedioate <-> L-Glutamate + N-Succinyl-2-L-amino-6-oxoheptanedioate in the cytosol. Succinyldiaminopimelate transaminase (EC 2.6.1.17), encoded by NQ492_RS14910.
- H2O + Succinyl-CoA + 2,3,4,5-Tetrahydrodipicolinate -> CoA + N-Succinyl-2-L-amino-6-oxoheptanedioate in the cytosol. Tetrahydrodipicolinate succinylase (EC 2.3.1.117), encoded by NQ492_RS09755.

Genes: NQ492_RS09815, NQ492_RS09765, NQ492_RS06515, lysA, dapF, dapA, NQ492_RS15840, NQ492_RS01885, NQ492_RS06830, NQ492_RS14910, NQ492_RS09755, thrC, NQ492_RS14740